A KEGG organism pathway
Organism: Promicromonospora sp. MS192 (Prokaryotes > Bacteria > Actinomycetota > Promicromonospora)
Genes are placed on KEGG's reference pathway by orthology. The organism may not use every step.
Only part of this genome's gene assignments is listed here.

[Reaction sequence 1]
1. beta-D-Glucose 6-phosphate <=> D-Glucono-1,5-lactone 6-phosphate. beta-D-Glucose 6-phosphate + NADP+ <=> D-Glucono-1,5-lactone 6-phosphate + NADPH + H+ (R02736, EC 1.1.1.363, 1.1.1.49). Catalysed by glucose-6-phosphate 1-dehydrogenase: zwf (ACO229_06025). Alternatively: beta-D-Glucose 6-phosphate + NAD+ <=> D-Glucono-1,5-lactone 6-phosphate + NADH + H+ (R10907, EC 1.1.1.363). Catalysed by glucose-6-phosphate 1-dehydrogenase: zwf.
2. D-Glucono-1,5-lactone 6-phosphate <=> 6-Phospho-D-gluconate. D-Glucono-1,5-lactone 6-phosphate + H2O <=> 6-Phospho-D-gluconate (R02035, EC 3.1.1.31). Catalysed by 6-phosphogluconolactonase: pgl (ACO229_06015).
3. 6-Phospho-D-gluconate <=> D-Ribulose 5-phosphate. 6-Phospho-D-gluconate + NADP+ <=> D-Ribulose 5-phosphate + CO2 + NADPH + H+ (R01528, EC 1.1.1.44). Catalysed by 6-phosphogluconate dehydrogenase: gndA (ACO229_04825), gnd (ACO229_21890). Alternatively: 6-Phospho-D-gluconate + NAD+ <=> D-Ribulose 5-phosphate + CO2 + NADH + H+ (R10221, EC 1.1.1.343). Catalysed by 6-phosphogluconate dehydrogenase: gndA, gnd.

[Reaction sequence 2 (genes listed for only part of it)]
1. D-Fructose 6-phosphate + D-Glyceraldehyde 3-phosphate <=> D-Erythrose 4-phosphate + D-Xylulose 5-phosphate (R01067, EC 2.2.1.1). Catalysed by transketolase: tkt (ACO229_06035).
2. D-Erythrose 4-phosphate + D-Fructose 6-phosphate <=> Sedoheptulose 7-phosphate + D-Glyceraldehyde 3-phosphate. Sedoheptulose 7-phosphate + D-Glyceraldehyde 3-phosphate <=> D-Erythrose 4-phosphate + D-Fructose 6-phosphate (R08575, EC 2.2.1.2). Catalysed by transaldolase: tal (ACO229_06030).
3. Sedoheptulose 7-phosphate + D-Glyceraldehyde 3-phosphate <=> D-Ribose 5-phosphate + D-Xylulose 5-phosphate (R01641, EC 2.2.1.1). Catalysed by transketolase: tkt.
4. D-Xylulose 5-phosphate <=> D-Ribulose 5-phosphate. Reaction R01529.
5. D-Ribulose 5-phosphate <=> D-Ribose 5-phosphate. D-Ribose 5-phosphate <=> D-Ribulose 5-phosphate (R01056, EC 5.3.1.6). Catalysed by ribose 5-phosphate isomerase B: ACO229_07700, ACO229_15255.

[Reaction sequence 3 (genes listed for only part of it)]
1. Sulfate <=> Adenylyl sulfate. ATP + Sulfate <=> Diphosphate + Adenylyl sulfate (R00529, EC 2.7.7.4). Catalysed by bifunctional enzyme CysN/CysC: cysN (ACO229_25890); sulfate adenylyltransferase subunit 2: cysD (ACO229_25885).
2. Adenylyl sulfate <=> 3'-Phosphoadenylyl sulfate. ATP + Adenylyl sulfate <=> ADP + 3'-Phosphoadenylyl sulfate (R00509, EC 2.7.1.25). Catalysed by bifunctional enzyme CysN/CysC: cysN.
3. 3'-Phosphoadenylyl sulfate <=> Sulfite. Reaction R02021.
4. Sulfite <=> Hydrogen sulfide. Reaction R00858 or R00859.

[Reaction sequence 4 (genes listed for only part of it)]
1. beta-D-Glucose 6-phosphate <=> D-Glucono-1,5-lactone 6-phosphate. Reaction R02736 (zwf), as in step 1 of reaction sequence 1. Alternatively: Reaction R10907 (zwf), as in step 1 of reaction sequence 1.
2. D-Glucono-1,5-lactone 6-phosphate <=> 6-Phospho-D-gluconate. Reaction R02035 (pgl), as in step 2 of reaction sequence 1.
3. 6-Phospho-D-gluconate <=> D-Ribulose 5-phosphate. Reaction R01528 (gndA, gnd), as in step 3 of reaction sequence 1. Alternatively: Reaction R10221 (gndA, gnd), as in step 3 of reaction sequence 1.
4. D-Ribulose 5-phosphate <=> D-Xylulose 5-phosphate. Reaction R01529.
5. From the product of step 3: D-Ribulose 5-phosphate <=> D-Ribose 5-phosphate. Reaction R01056 (ACO229_07700, ACO229_15255), as in step 5 of reaction sequence 2.
6. D-Ribose 5-phosphate + D-Xylulose 5-phosphate <=> Sedoheptulose 7-phosphate + D-Glyceraldehyde 3-phosphate. Reaction R01641 (tkt), as in step 3 of reaction sequence 2.
7. Sedoheptulose 7-phosphate + D-Glyceraldehyde 3-phosphate <=> D-Erythrose 4-phosphate + D-Fructose 6-phosphate. Reaction R08575 (tal), as in step 2 of reaction sequence 2.
8. D-Erythrose 4-phosphate + D-Xylulose 5-phosphate <=> D-Fructose 6-phosphate + D-Glyceraldehyde 3-phosphate. Reaction R01067 (tkt), as in step 1 of reaction sequence 2.
9. D-Fructose 6-phosphate <=> alpha-D-Glucose 6-phosphate. alpha-D-Glucose 6-phosphate <=> D-Fructose 6-phosphate (R13199, EC 5.3.1.9). Catalysed by glucose-6-phosphate isomerase: pgi (ACO229_23010).
10. alpha-D-Glucose 6-phosphate <=> beta-D-Glucose 6-phosphate (R02739, EC 5.3.1.9). Catalysed by glucose-6-phosphate isomerase: pgi.

[Reaction sequence 5 (genes listed for only part of it)]
1. CO2 + D-Ribulose 1,5-bisphosphate <=> 3-Phospho-D-glycerate. Reaction R00024.
2. 3-Phospho-D-glycerate <=> 3-Phospho-D-glyceroyl phosphate. ATP + 3-Phospho-D-glycerate <=> ADP + 3-Phospho-D-glyceroyl phosphate (R01512, EC 2.7.2.3). Catalysed by phosphoglycerate kinase: ACO229_05995.
3. 3-Phospho-D-glyceroyl phosphate <=> D-Glyceraldehyde 3-phosphate. D-Glyceraldehyde 3-phosphate + Orthophosphate + NAD+ <=> 3-Phospho-D-glyceroyl phosphate + NADH + H+ (R01061, EC 1.2.1.12). Catalysed by glyceraldehyde 3-phosphate dehydrogenase (phosphorylating): gap (ACO229_04940), gap (ACO229_05990).
4. D-Glyceraldehyde 3-phosphate <=> Glycerone phosphate (R01015, EC 5.3.1.1). Catalysed by triosephosphate isomerase (TIM): tpiA (ACO229_06000).
5. D-Glyceraldehyde 3-phosphate + Glycerone phosphate <=> D-Fructose 1,6-bisphosphate. Reaction R01068.
6. D-Fructose 1,6-bisphosphate <=> D-Fructose 6-phosphate. Reaction R00762.
7. D-Fructose 6-phosphate + D-Glyceraldehyde 3-phosphate <=> D-Erythrose 4-phosphate + D-Xylulose 5-phosphate. Reaction R01067 (tkt), as in step 1 of reaction sequence 2.
8. D-Erythrose 4-phosphate + Glycerone phosphate <=> Sedoheptulose 1,7-bisphosphate. Reaction R01829.
9. From the product of step 7: D-Erythrose 4-phosphate + D-Fructose 6-phosphate <=> Sedoheptulose 7-phosphate + D-Glyceraldehyde 3-phosphate. Reaction R08575 (tal), as in step 2 of reaction sequence 2.
10. From the product of step 8: Sedoheptulose 1,7-bisphosphate <=> Sedoheptulose 7-phosphate. Reaction R01845.
11. Sedoheptulose 7-phosphate + D-Glyceraldehyde 3-phosphate <=> D-Ribose 5-phosphate + D-Xylulose 5-phosphate. Reaction R01641 (tkt), as in step 3 of reaction sequence 2.
12. D-Ribose 5-phosphate <=> D-Ribulose 5-phosphate. Reaction R01056 (ACO229_07700, ACO229_15255), as in step 5 of reaction sequence 2.
13. From the product of step 11: D-Xylulose 5-phosphate <=> D-Ribulose 5-phosphate. Reaction R01529.
14. D-Ribulose 5-phosphate <=> D-Ribulose 1,5-bisphosphate. Reaction R01523.

[Further reactions]
  Acetoacetyl-CoA <=> Acetyl-CoA. 2 Acetyl-CoA <=> CoA + Acetoacetyl-CoA (R00238, EC 2.3.1.16). Catalysed by acetyl-CoA acyltransferase: ACO229_04805.
  Succinate <=> Succinyl-CoA. ATP + Succinate + CoA <=> ADP + Orthophosphate + Succinyl-CoA (R00405, EC 6.2.1.5). Catalysed by succinyl-CoA synthetase alpha subunit: sucD (ACO229_17890); succinyl-CoA synthetase beta subunit: sucC (ACO229_17895).
  2-Oxoglutarate <=> Isocitrate. Isocitrate + NADP+ <=> 2-Oxoglutarate + CO2 + NADPH + H+ (R00267, EC 1.1.1.42). Catalysed by isocitrate dehydrogenase: ACO229_17820.
  Isocitrate <=> Oxalosuccinate. Isocitrate + NADP+ <=> Oxalosuccinate + NADPH + H+ (R01899, EC 1.1.1.42). Catalysed by isocitrate dehydrogenase: ACO229_17820.
  Oxalosuccinate <=> 2-Oxoglutarate. Oxalosuccinate <=> 2-Oxoglutarate + CO2 (R00268, EC 1.1.1.42). Catalysed by isocitrate dehydrogenase: ACO229_17820.
  2-Oxoglutarate <=> L-Glutamate. L-Glutamate + NADP+ + H2O <=> 2-Oxoglutarate + Ammonia + NADPH + H+ (R00248, EC 1.4.1.13). Catalysed by glutamate synthase (NADPH) large chain: gltB (ACO229_05735).
  Glycine <=> L-Serine. 5,10-Methylenetetrahydrofolate + Glycine + H2O <=> Tetrahydrofolate + L-Serine (R00945, EC 2.1.2.1). Catalysed by glycine hydroxymethyltransferase: glyA (ACO229_17760).
  2-Phospho-D-glycerate <=> Phosphoenolpyruvate. 2-Phospho-D-glycerate <=> Phosphoenolpyruvate + H2O (R00658, EC 4.2.1.11). Catalysed by enolase 1/2/3: eno (ACO229_25230).
  Phenylacetyl-CoA <=> 2-(1,2-Epoxy-1,2-dihydrophenyl)acetyl-CoA. Phenylacetyl-CoA + Oxygen + NADPH + H+ <=> 2-(1,2-Epoxy-1,2-dihydrophenyl)acetyl-CoA + H2O + NADP+ (R09838, EC 1.14.13.149). Catalysed by ring-1,2-phenylacetyl-CoA epoxidase subunit PaaA: paaA (ACO229_12540); ring-1,2-phenylacetyl-CoA epoxidase subunit PaaB: paaB (ACO229_12535); ring-1,2-phenylacetyl-CoA epoxidase subunit PaaC: paaC (ACO229_12530); ring-1,2-phenylacetyl-CoA epoxidase subunit PaaD: paaD (ACO229_12525); ring-1,2-phenylacetyl-CoA epoxidase subunit PaaE: paaE (ACO229_12520).
  3-Oxoadipyl-CoA <=> Succinyl-CoA. Succinyl-CoA + Acetyl-CoA <=> CoA + 3-Oxoadipyl-CoA (R00829, EC 2.3.1.16). Catalysed by acetyl-CoA acyltransferase: ACO229_04805.
  Acetyl phosphate <=> Acetyl-CoA. Acetyl-CoA + Orthophosphate <=> CoA + Acetyl phosphate (R00230, EC 2.3.1.8). Catalysed by phosphate acetyltransferase: pta (ACO229_18215).
  Acetate <=> Acetyl-CoA. ATP + Acetate + CoA <=> AMP + Diphosphate + Acetyl-CoA (R00235, EC 6.2.1.1). Catalysed by acetyl-CoA synthetase: acs (ACO229_20210).
  5-Amino-6-(1-D-ribitylamino)uracil <=> 5-Amino-5-(4-hydroxybenzyl)-6-(D-ribitylimino)-5,6-dihydrouracil. 5-Amino-6-(1-D-ribitylamino)uracil + L-Tyrosine + S-Adenosyl-L-methionine <=> 5-Amino-5-(4-hydroxybenzyl)-6-(D-ribitylimino)-5,6-dihydrouracil + Iminoglycine + L-Methionine + 5'-Deoxyadenosine (R12161, EC 2.5.1.147). Catalysed by FO synthase: cofG (ACO229_06255).
  5-Amino-5-(4-hydroxybenzyl)-6-(D-ribitylimino)-5,6-dihydrouracil <=> 7,8-Didemethyl-8-hydroxy-5-deazariboflavin. 5-Amino-5-(4-hydroxybenzyl)-6-(D-ribitylimino)-5,6-dihydrouracil + S-Adenosyl-L-methionine <=> 7,8-Didemethyl-8-hydroxy-5-deazariboflavin + Ammonia + L-Methionine + 5'-Deoxyadenosine (R12162, EC 4.3.1.32). Catalysed by FO synthase: cofG.
  (2S)-Lactyl-2-diphospho-5'-guanosine + 7,8-Didemethyl-8-hydroxy-5-deazariboflavin <=> Coenzyme F420-0. 7,8-Didemethyl-8-hydroxy-5-deazariboflavin + (2S)-Lactyl-2-diphospho-5'-guanosine <=> Coenzyme F420-0 + GMP (R09398, EC 2.7.8.28). Catalysed by LPPG:FO 2-phospho-L-lactate transferase: cofD (ACO229_23850).
  Coenzyme F420-0 <=> Coenzyme F420-1. Coenzyme F420-0 + GTP + L-Glutamate <=> Coenzyme F420-1 + GDP + Orthophosphate (R09399, EC 6.3.2.31). Catalysed by dehydro coenzyme F420 reductase / coenzyme F420-0:L-glutamate ligase / coenzyme F420-1:gamma-L-glutamate ligase: cofE (ACO229_13560).
  Coenzyme F420-1 <=> Coenzyme F420. Coenzyme F420-1 + GTP + L-Glutamate <=> Coenzyme F420 + GDP + Orthophosphate (R09400, EC 6.3.2.34). Catalysed by dehydro coenzyme F420 reductase / coenzyme F420-0:L-glutamate ligase / coenzyme F420-1:gamma-L-glutamate ligase: cofE.
  D-Galactonate <=> 2-Dehydro-3-deoxy-D-galactonate. D-Galactonate <=> 2-Dehydro-3-deoxy-D-galactonate + H2O (R03033, EC 4.2.1.6). Catalysed by galactonate dehydratase: dgoD (ACO229_18165).
  L-Aspartate 4-semialdehyde <=> L-2,4-Diaminobutanoate. L-Glutamate + L-Aspartate 4-semialdehyde <=> 2-Oxoglutarate + L-2,4-Diaminobutanoate (R06977, EC 2.6.1.76). Catalysed by diaminobutyrate-2-oxoglutarate transaminase: ectB (ACO229_08755).
  L-2,4-Diaminobutanoate <=> N(gamma)-Acetyldiaminobutyrate. L-2,4-Diaminobutanoate + Acetyl-CoA <=> N(gamma)-Acetyldiaminobutyrate + CoA (R06978, EC 2.3.1.178). Catalysed by L-2,4-diaminobutyric acid acetyltransferase: ectA (ACO229_08750).
  2-Hydroxy-5-carboxymethylmuconate semialdehyde <=> 5-Carboxymethyl-2-hydroxymuconate. 2-Hydroxy-5-carboxymethylmuconate semialdehyde + NAD+ + H2O <=> 5-Carboxymethyl-2-hydroxymuconate + NADH + H+ (R04418, EC 1.2.1.60). Catalysed by 5-carboxymethyl-2-hydroxymuconic-semialdehyde dehydrogenase: hpaE (ACO229_10960).
  D-Galacturonate <=> D-Tagaturonate (R01983, EC 5.3.1.12). Catalysed by glucuronate isomerase: uxaC (ACO229_19785).
  2-Dehydro-3-deoxy-6-phospho-D-gluconate <=> Pyruvate + D-Glyceraldehyde 3-phosphate. 2-Dehydro-3-deoxy-6-phospho-D-gluconate <=> D-Glyceraldehyde 3-phosphate + Pyruvate (R05605, EC 4.1.2.14). Catalysed by 2-dehydro-3-deoxyphosphogluconate aldolase / (4S)-4-hydroxy-2-oxoglutarate aldolase: eda (ACO229_19875).
  Acetaldehyde <=> Acetate. Acetaldehyde + NADP+ + H2O <=> Acetate + NADPH + H+ (R00711, EC 1.2.1.-). Catalysed by aldehyde dehydrogenase: ACO229_17025.
  Pyruvate <=> Phosphoenolpyruvate. ATP + Pyruvate <=> ADP + Phosphoenolpyruvate (R00200, EC 2.7.1.40). Catalysed by pyruvate kinase: pyk (ACO229_05745).
  Enolpyruvoyl-2-diphospho-5'-guanosine + 7,8-Didemethyl-8-hydroxy-5-deazariboflavin <=> Dehydro coenzyme F420-0. Enolpyruvoyl-2-diphospho-5'-guanosine + 7,8-Didemethyl-8-hydroxy-5-deazariboflavin <=> GMP + Dehydro coenzyme F420-0 (R12648, EC 2.7.8.28). Catalysed by LPPG:FO 2-phospho-L-lactate transferase: cofD.
  Dehydro coenzyme F420-0 <=> Coenzyme F420-0. Coenzyme F420-0 + FMN <=> Dehydro coenzyme F420-0 + Reduced FMN (R12720, EC 1.3.8.17). Catalysed by dehydro coenzyme F420 reductase / coenzyme F420-0:L-glutamate ligase / coenzyme F420-1:gamma-L-glutamate ligase: cofE.
  Pyruvate <=> Acetyl-CoA. Pyruvate + CoA + NAD+ <=> Acetyl-CoA + CO2 + NADH + H+ (R00209, EC 1.2.1.104). Catalysed by pyruvate dehydrogenase E1 component: aceE (ACO229_02500); dihydrolipoyl dehydrogenase: lpdA (ACO229_00445), lpdA (ACO229_03345); pyruvate dehydrogenase E2 component (dihydrolipoyllysine-residue acetyltransferase): sucB (ACO229_03340).
  Oxaloacetate <=> Phosphoenolpyruvate. GTP + Oxaloacetate <=> GDP + Phosphoenolpyruvate + CO2 (R00431, EC 4.1.1.32). Catalysed by phosphoenolpyruvate carboxykinase (GTP): ACO229_19465.
  Oxaloacetate <=> Phosphoenolpyruvate. ITP + Oxaloacetate <=> IDP + Phosphoenolpyruvate + CO2 (R00726, EC 4.1.1.32). Catalysed by phosphoenolpyruvate carboxykinase (GTP): ACO229_19465.
  L-Glutamate <=> L-Glutamine. 2 L-Glutamate + NADP+ <=> L-Glutamine + 2-Oxoglutarate + NADPH + H+ (R00114, EC 1.4.1.13). Catalysed by glutamate synthase (NADPH) large chain: gltB.
  2-Oxoglutarate <=> Succinyl-CoA. 2-Oxoglutarate + CoA + NAD+ <=> Succinyl-CoA + CO2 + NADH + H+ (R08549, EC 1.2.1.105). Catalysed by dihydrolipoyl dehydrogenase: lpdA; multifunctional 2-oxoglutarate metabolism enzyme: ACO229_16870.
  L-Glutamate <=> L-Glutamyl-tRNA(Glu). tRNA(Glu) + L-Glutamate + ATP <=> L-Glutamyl-tRNA(Glu) + Diphosphate + AMP (R05578, EC 6.1.1.17). Catalysed by glutamyl-tRNA synthetase: gltX (ACO229_00380).
  5-Aminolevulinate <=> Porphobilinogen. 2 5-Aminolevulinate <=> Porphobilinogen + 2 H2O (R00036, EC 4.2.1.24). Catalysed by porphobilinogen synthase: hemB (ACO229_20870).
  Porphobilinogen <=> Hydroxymethylbilane. 4 Porphobilinogen + H2O <=> Hydroxymethylbilane + 4 Ammonia (R00084, EC 2.5.1.61). Catalysed by hydroxymethylbilane synthase: hemC (ACO229_20860).
  Uroporphyrinogen III <=> Precorrin 2. 2 S-Adenosyl-L-methionine + Uroporphyrinogen III <=> 2 S-Adenosyl-L-homocysteine + Precorrin 2 (R03194, EC 2.1.1.107). Catalysed by uroporphyrin-III C-methyltransferase / precorrin-2 dehydrogenase / sirohydrochlorin ferrochelatase: cobA (ACO229_18120), cobA (ACO229_20090).
  Precorrin 2 <=> Sirohydrochlorin. Precorrin 2 + NAD+ <=> Sirohydrochlorin + NADH + H+ (R03947, EC 1.3.1.76). Catalysed by uroporphyrin-III C-methyltransferase / precorrin-2 dehydrogenase / sirohydrochlorin ferrochelatase: cobA.
  Isocitrate <=> Glyoxylate. Isocitrate <=> Succinate + Glyoxylate (R00479, EC 4.1.3.1). Catalysed by isocitrate/methylisocitrate lyase: aceA (ACO229_16760).
  D-Ribose 5-phosphate <=> 5-Phospho-alpha-D-ribose 1-diphosphate. ATP + D-Ribose 5-phosphate <=> AMP + 5-Phospho-alpha-D-ribose 1-diphosphate (R01049, EC 2.7.6.1). Catalysed by ribose-phosphate pyrophosphokinase: ACO229_25105.
  Hydrogen sulfide + O-Acetyl-L-serine <=> Acetate + L-Cysteine. O-Acetyl-L-serine + Hydrogen sulfide <=> L-Cysteine + Acetate (R00897, EC 2.5.1.47). Catalysed by cysteine synthase: cysK (ACO229_15205).
  L-Serine <=> 5,10-Methylenetetrahydromethanopterin. L-Serine + 5,6,7,8-Tetrahydromethanopterin <=> 5,10-Methylenetetrahydromethanopterin + Glycine + H2O (R09099, EC 2.1.2.1). Catalysed by glycine hydroxymethyltransferase: glyA.
  alpha-D-Glucose 6-phosphate <=> beta-D-Fructose 6-phosphate (R02740, EC 5.3.1.9). Catalysed by glucose-6-phosphate isomerase: pgi.
  3,4-Dihydroxybenzoate <=> 3-Carboxy-cis,cis-muconate. 3,4-Dihydroxybenzoate + Oxygen <=> 3-Carboxy-cis,cis-muconate (R01631, EC 1.13.11.3). Catalysed by protocatechuate 3,4-dioxygenase, alpha subunit: pcaG (ACO229_06210); protocatechuate 3,4-dioxygenase, beta subunit: pcaH (ACO229_06205).
  2-Dehydro-3-deoxy-D-gluconate <=> (4S)-4,6-Dihydroxy-2,5-dioxohexanoate. 2-Dehydro-3-deoxy-D-gluconate + NAD+ <=> (4S)-4,6-Dihydroxy-2,5-dioxohexanoate + NADH + H+ (R01542, EC 1.1.1.127). Catalysed by 2-dehydro-3-deoxy-D-gluconate 5-dehydrogenase: kduD (ACO229_16390).
  3-Oxopimeloyl-CoA <=> Glutaryl-CoA. 3-Oxopimeloyl-CoA + CoA <=> Glutaryl-CoA + Acetyl-CoA (R05586, EC 2.3.1.16). Catalysed by acetyl-CoA acyltransferase: ACO229_04805.
  Urate <=> 5-Hydroxyisourate. Urate + Oxygen + H2O <=> 5-Hydroxyisourate + Hydrogen peroxide (R02106, EC 1.7.3.3). Catalysed by urate oxidase: pucL (ACO229_01785).
  (S)-Allantoin <=> Allantoate. (S)-Allantoin + H2O <=> Allantoate (R02425, EC 3.5.2.5). Catalysed by allantoinase: allB (ACO229_01790).
  1,3,7-Trimethyluric acid <=> 3,6,8-Trimethylallantoin. 1,3,7-Trimethyluric acid + Oxygen + 2 H2O <=> 3,6,8-Trimethylallantoin + CO2 + Hydrogen peroxide (R07981, EC 1.7.3.3). Catalysed by urate oxidase: pucL.
  O-Phospho-L-serine <=> L-Serine. O-Phospho-L-serine + H2O <=> L-Serine + Orthophosphate (R00582, EC 3.1.3.3). Catalysed by phosphoserine phosphatase: serB (ACO229_10485).
  beta-D-Glucose <=> beta-D-Glucose 6-phosphate. Polyphosphate + beta-D-Glucose <=> Polyphosphate + beta-D-Glucose 6-phosphate (R02187, EC 2.7.1.63). Catalysed by polyphosphate glucokinase: ACO229_18455.
  alpha-D-Glucose <=> alpha-D-Glucose 6-phosphate. Polyphosphate + alpha-D-Glucose <=> Polyphosphate + alpha-D-Glucose 6-phosphate (R02189, EC 2.7.1.63). Catalysed by polyphosphate glucokinase: ACO229_18455.
  D-Glucose 1-phosphate <=> alpha-D-Glucose 6-phosphate (R00959, EC 5.4.2.2). Catalysed by phosphoglucomutase: pgm (ACO229_22575).
  D-Glucuronate <=> D-Fructuronate (R01482, EC 5.3.1.12). Catalysed by glucuronate isomerase: uxaC.
  L-Homoserine <=> O-Phospho-L-homoserine. ATP + L-Homoserine <=> ADP + O-Phospho-L-homoserine (R01771, EC 2.7.1.39). Catalysed by homoserine kinase: thrB (ACO229_26160).
  O-Phospho-L-homoserine <=> L-Threonine. O-Phospho-L-homoserine + H2O <=> L-Threonine + Orthophosphate (R01466, EC 4.2.3.1). Catalysed by threonine synthase: thrC (ACO229_26155).
  L-Homoserine <=> O-Succinyl-L-homoserine. Succinyl-CoA + L-Homoserine <=> CoA + O-Succinyl-L-homoserine (R01777, EC 2.3.1.46). Catalysed by homoserine O-acetyltransferase/O-succinyltransferase: metX (ACO229_23890).
  L-Rhamnose <=> L-Rhamnulose (R02437, EC 5.3.1.14). Catalysed by L-rhamnose isomerase / sugar isomerase: rhaI (ACO229_19710).
  N-Succinyl-LL-2,6-diaminoheptanedioate <=> LL-2,6-Diaminoheptanedioate. N-Succinyl-LL-2,6-diaminoheptanedioate + H2O <=> Succinate + LL-2,6-Diaminoheptanedioate (R02734, EC 3.5.1.18). Catalysed by succinyl-diaminopimelate desuccinylase: dapE (ACO229_16240).
  LL-2,6-Diaminoheptanedioate <=> meso-2,6-Diaminoheptanedioate (R02735, EC 5.1.1.7). Catalysed by diaminopimelate epimerase: dapF (ACO229_12795).
  D-Allose 6-phosphate <=> D-Allulose 6-phosphate (R09030, EC 5.3.1.6). Catalysed by ribose 5-phosphate isomerase B: ACO229_07700, ACO229_15255.
  7-Methyl-3-oxo-6-octenoyl-CoA <=> 5-Methylhex-4-enoyl-CoA + Acetyl-CoA. 7-Methyl-3-oxo-6-octenoyl-CoA + CoA <=> 5-Methylhex-4-enoyl-CoA + Acetyl-CoA (R08091, EC 2.3.1.16). Catalysed by acetyl-CoA acyltransferase: ACO229_04805.
  5-Methyl-3-oxo-4-hexenoyl-CoA <=> 3-Methylcrotonyl-CoA. 5-Methyl-3-oxo-4-hexenoyl-CoA + CoA <=> 3-Methylcrotonyl-CoA + Acetyl-CoA (R08095, EC 2.3.1.16). Catalysed by acetyl-CoA acyltransferase: ACO229_04805.
  O-Phospho-L-serine <=> 3-Phosphonooxypyruvate. O-Phospho-L-serine + 2-Oxoglutarate <=> 3-Phosphonooxypyruvate + L-Glutamate (R04173, EC 2.6.1.52). Catalysed by phosphoserine aminotransferase: serC (ACO229_24455).
  2,3,4,5-Tetrahydrodipicolinate <=> (2S,4S)-4-Hydroxy-2,3,4,5-tetrahydrodipicolinate. 2,3,4,5-Tetrahydrodipicolinate + NAD+ + H2O <=> (2S,4S)-4-Hydroxy-2,3,4,5-tetrahydrodipicolinate + NADH + H+ (R04198, EC 1.17.1.8). Catalysed by 4-hydroxy-tetrahydrodipicolinate reductase: dapB (ACO229_12980).
  2,3,4,5-Tetrahydrodipicolinate <=> (2S,4S)-4-Hydroxy-2,3,4,5-tetrahydrodipicolinate. 2,3,4,5-Tetrahydrodipicolinate + NADP+ + H2O <=> (2S,4S)-4-Hydroxy-2,3,4,5-tetrahydrodipicolinate + NADPH + H+ (R04199, EC 1.17.1.8). Catalysed by 4-hydroxy-tetrahydrodipicolinate reductase: dapB.
  2,3,4,5-Tetrahydrodipicolinate <=> N-Succinyl-2-L-amino-6-oxoheptanedioate. Succinyl-CoA + 2,3,4,5-Tetrahydrodipicolinate + H2O <=> CoA + N-Succinyl-2-L-amino-6-oxoheptanedioate (R04365, EC 2.3.1.117). Catalysed by 2,3,4,5-tetrahydropyridine-2,6-dicarboxylate N-succinyltransferase: dapD (ACO229_16245).
  N-Succinyl-LL-2,6-diaminoheptanedioate <=> N-Succinyl-2-L-amino-6-oxoheptanedioate. N-Succinyl-LL-2,6-diaminoheptanedioate + 2-Oxoglutarate <=> N-Succinyl-2-L-amino-6-oxoheptanedioate + L-Glutamate (R04475, EC 2.6.1.17). Catalysed by acetylornithine/N-succinyldiaminopimelate aminotransferase: ACO229_11910.
  Benzoylacetyl-CoA <=> Benzoyl-CoA. Benzoylacetyl-CoA + CoA <=> Benzoyl-CoA + Acetyl-CoA (R05506, EC 2.3.1.16). Catalysed by acetyl-CoA acyltransferase: ACO229_04805.
  Urea-1-carboxylate <=> CO2. Urea-1-carboxylate + H2O <=> 2 CO2 + 2 Ammonia (R00005, EC 3.5.1.54). Catalysed by allophanate hydrolase: atzF (ACO229_22625).
  3,24-Dioxocholest-4-en-26-oyl-CoA <=> 3-Oxochol-4-en-24-oyl-CoA. 3,24-Dioxocholest-4-en-26-oyl-CoA + CoA <=> 3-Oxochol-4-en-24-oyl-CoA + Propanoyl-CoA (R13467, EC 2.3.1.16). Catalysed by acetyl-CoA acyltransferase: ACO229_04805.
  3,22-Dioxochol-4-en-24-oyl-CoA <=> 3-Oxopregnene-20-carboxyl-CoA. 3,22-Dioxochol-4-en-24-oyl-CoA + CoA <=> 3-Oxopregnene-20-carboxyl-CoA + Acetyl-CoA (R13471, EC 2.3.1.16). Catalysed by acetyl-CoA acyltransferase: ACO229_04805.
  3-[(3aS,4S,5R,7aS)-5-Hydroxy-7a-methyl-1-oxooctahydro-1H-inden-4-yl]-3-oxopropanoyl-CoA <=> (3aS,4S,5R,7aS)-5-Hydroxy-7a-methyl-1-oxooctahydro-1H-indene-4-carboxyl-CoA + Acetyl-CoA. 3-[(3aS,4S,5R,7aS)-5-Hydroxy-7a-methyl-1-oxooctahydro-1H-inden-4-yl]-3-oxopropanoyl-CoA + CoA <=> (3aS,4S,5R,7aS)-5-Hydroxy-7a-methyl-1-oxooctahydro-1H-indene-4-carboxyl-CoA + Acetyl-CoA (R13479, EC 2.3.1.16). Catalysed by acetyl-CoA acyltransferase: ACO229_04805.
  9-Carboxy-6-methyl-3,7-dioxononanoyl-CoA <=> 7-Carboxy-4-methyl-5-oxoheptanoyl-CoA. 9-Carboxy-6-methyl-3,7-dioxononanoyl-CoA + CoA <=> 7-Carboxy-4-methyl-5-oxoheptanoyl-CoA + Acetyl-CoA (R13483, EC 2.3.1.16). Catalysed by acetyl-CoA acyltransferase: ACO229_04805.

[Other genes on the map]
  prpB (ACO229_23710): methylisocitrate lyase [K03417; EC 4.1.3.30]

The pathway described above: Microbial metabolism in diverse environments - Promicromonospora sp. MS192
KEGG pathway proz01120
Class: Pathway map

[Modules complete in this genome]
  Ectoine biosynthesis, aspartate => ectoine (M00033)
  Pentose phosphate pathway, oxidative phase, glucose-6P => ribulose-5P (M00006)
  Pentose phosphate pathway, non-oxidative phase, fructose-6P => ribose-5P (M00007)
  Assimilatory sulfate reduction, sulfate => H2S (M00176)
  Phosphate acetyltransferase-acetate kinase pathway, acetyl-CoA => acetate (M00579)
  Methylcitrate cycle (M00982)
